A KEGG organism pathway
Organism: Virgibacillus phasianinus (Prokaryotes > Bacteria > Bacilli > Virgibacillus) (part 1 of 8)
Derived from the reference map by orthology, which does not show that the pathway is active here.

## Reaction sequence 1
(1) Acetyl-[acyl-carrier protein] + Malonyl-[acyl-carrier protein] <=> Acetoacetyl-[acp]. Acetyl-[acyl-carrier protein] + Malonyl-[acyl-carrier protein] <=> Acetoacetyl-[acp] + CO2 + Acyl-carrier protein (R04355, EC 2.3.1.179). Catalysed by 3-oxoacyl-[acyl-carrier-protein] synthase II: fabF (CFK37_00585), fabF (CFK37_08210), CFK37_16750.
(2) Acetoacetyl-[acp] <=> (3R)-3-Hydroxybutanoyl-[acyl-carrier protein]. (3R)-3-Hydroxybutanoyl-[acyl-carrier protein] + NADP+ <=> Acetoacetyl-[acp] + NADPH + H+ (R04533, EC 1.1.1.100). Catalysed by 3-oxoacyl-[acyl-carrier protein] reductase: CFK37_09165, CFK37_10605, CFK37_10960, CFK37_15530, CFK37_15840, CFK37_18535.
(3) (3R)-3-Hydroxybutanoyl-[acyl-carrier protein] <=> But-2-enoyl-[acyl-carrier protein]. (3R)-3-Hydroxybutanoyl-[acyl-carrier protein] <=> But-2-enoyl-[acyl-carrier protein] + H2O (R04428, EC 4.2.1.59). Catalysed by 3-hydroxyacyl-[acyl-carrier-protein] dehydratase: fabZ (CFK37_07970).
(4) But-2-enoyl-[acyl-carrier protein] <=> Butyryl-[acp]. Butyryl-[acp] + NAD+ <=> But-2-enoyl-[acyl-carrier protein] + NADH + H+ (R04429, EC 1.3.1.9). Catalysed by enoyl-[acyl-carrier protein] reductase I: CFK37_11205; enoyl-[acyl-carrier protein] reductase II: CFK37_07205. Alternatively: Butyryl-[acp] + NADP+ <=> But-2-enoyl-[acyl-carrier protein] + NADPH + H+ (R04430, EC 1.3.1.10). Catalysed by enoyl-[acyl-carrier protein] reductase I: CFK37_11205.
(5) Butyryl-[acp] + Malonyl-[acyl-carrier protein] <=> 3-Oxohexanoyl-[acp]. Butyryl-[acp] + Malonyl-[acyl-carrier protein] <=> 3-Oxohexanoyl-[acp] + CO2 + Acyl-carrier protein (R04952, EC 2.3.1.179). Catalysed by 3-oxoacyl-[acyl-carrier-protein] synthase II: fabF, CFK37_16750.
(6) 3-Oxohexanoyl-[acp] <=> (3R)-3-Hydroxyhexanoyl-[acyl-carrier protein]. (3R)-3-Hydroxyhexanoyl-[acyl-carrier protein] + NADP+ <=> 3-Oxohexanoyl-[acp] + NADPH + H+ (R04953, EC 1.1.1.100). Catalysed by 3-oxoacyl-[acyl-carrier protein] reductase: CFK37_09165, CFK37_10605, CFK37_10960, CFK37_15530, CFK37_15840, CFK37_18535.
(7) (3R)-3-Hydroxyhexanoyl-[acyl-carrier protein] <=> trans-Hex-2-enoyl-[acp]. (3R)-3-Hydroxyhexanoyl-[acyl-carrier protein] <=> trans-Hex-2-enoyl-[acp] + H2O (R04954, EC 4.2.1.59). Catalysed by 3-hydroxyacyl-[acyl-carrier-protein] dehydratase: fabZ.
(8) trans-Hex-2-enoyl-[acp] <=> Hexanoyl-[acp]. Hexanoyl-[acp] + NAD+ <=> trans-Hex-2-enoyl-[acp] + NADH + H+ (R04955, EC 1.3.1.9). Catalysed by enoyl-[acyl-carrier protein] reductase I: CFK37_11205; enoyl-[acyl-carrier protein] reductase II: CFK37_07205. Alternatively: Hexanoyl-[acp] + NADP+ <=> trans-Hex-2-enoyl-[acp] + NADPH + H+ (R04956, EC 1.3.1.10). Catalysed by enoyl-[acyl-carrier protein] reductase I: CFK37_11205.
(9) Hexanoyl-[acp] + Malonyl-[acyl-carrier protein] <=> 3-Oxooctanoyl-[acp]. Hexanoyl-[acp] + Malonyl-[acyl-carrier protein] <=> 3-Oxooctanoyl-[acp] + CO2 + Acyl-carrier protein (R04957, EC 2.3.1.179). Catalysed by 3-oxoacyl-[acyl-carrier-protein] synthase II: fabF, CFK37_16750.
(10) 3-Oxooctanoyl-[acp] <=> (3R)-3-Hydroxyoctanoyl-[acyl-carrier protein]. (3R)-3-Hydroxyoctanoyl-[acyl-carrier protein] + NADP+ <=> 3-Oxooctanoyl-[acp] + NADPH + H+ (R04536, EC 1.1.1.100). Catalysed by 3-oxoacyl-[acyl-carrier protein] reductase: CFK37_09165, CFK37_10605, CFK37_10960, CFK37_15530, CFK37_15840, CFK37_18535.
(11) (3R)-3-Hydroxyoctanoyl-[acyl-carrier protein] <=> trans-Oct-2-enoyl-[acp]. (3R)-3-Hydroxyoctanoyl-[acyl-carrier protein] <=> trans-Oct-2-enoyl-[acp] + H2O (R04537, EC 4.2.1.59). Catalysed by 3-hydroxyacyl-[acyl-carrier-protein] dehydratase: fabZ.
(12) trans-Oct-2-enoyl-[acp] <=> Octanoyl-[acp]. Octanoyl-[acp] + NAD+ <=> trans-Oct-2-enoyl-[acp] + NADH + H+ (R04958, EC 1.3.1.9). Catalysed by enoyl-[acyl-carrier protein] reductase I: CFK37_11205; enoyl-[acyl-carrier protein] reductase II: CFK37_07205. Alternatively: Octanoyl-[acp] + NADP+ <=> trans-Oct-2-enoyl-[acp] + NADPH + H+ (R04959, EC 1.3.1.10). Catalysed by enoyl-[acyl-carrier protein] reductase I: CFK37_11205.
(13) Octanoyl-[acp] + Malonyl-[acyl-carrier protein] <=> 3-Oxodecanoyl-[acp]. Octanoyl-[acp] + Malonyl-[acyl-carrier protein] <=> 3-Oxodecanoyl-[acp] + CO2 + Acyl-carrier protein (R04960, EC 2.3.1.179). Catalysed by 3-oxoacyl-[acyl-carrier-protein] synthase II: fabF, CFK37_16750.
(14) 3-Oxodecanoyl-[acp] <=> (3R)-3-Hydroxydecanoyl-[acyl-carrier protein]. (3R)-3-Hydroxydecanoyl-[acyl-carrier protein] + NADP+ <=> 3-Oxodecanoyl-[acp] + NADPH (R04534, EC 1.1.1.100). Catalysed by 3-oxoacyl-[acyl-carrier protein] reductase: CFK37_09165, CFK37_10605, CFK37_10960, CFK37_15530, CFK37_15840, CFK37_18535.
(15) (3R)-3-Hydroxydecanoyl-[acyl-carrier protein] <=> trans-Dec-2-enoyl-[acp]. (3R)-3-Hydroxydecanoyl-[acyl-carrier protein] <=> trans-Dec-2-enoyl-[acp] + H2O (R04535, EC 4.2.1.59). Catalysed by 3-hydroxyacyl-[acyl-carrier-protein] dehydratase: fabZ.
(16) trans-Dec-2-enoyl-[acp] <=> Decanoyl-[acp]. Decanoyl-[acp] + NAD+ <=> trans-Dec-2-enoyl-[acp] + NADH + H+ (R04961, EC 1.3.1.9). Catalysed by enoyl-[acyl-carrier protein] reductase I: CFK37_11205; enoyl-[acyl-carrier protein] reductase II: CFK37_07205. Alternatively: Decanoyl-[acp] + NADP+ <=> trans-Dec-2-enoyl-[acp] + NADPH + H+ (R04962, EC 1.3.1.10). Catalysed by enoyl-[acyl-carrier protein] reductase I: CFK37_11205.
(17) Decanoyl-[acp] + Malonyl-[acyl-carrier protein] <=> 3-Oxododecanoyl-[acp]. Decanoyl-[acp] + Malonyl-[acyl-carrier protein] <=> 3-Oxododecanoyl-[acp] + CO2 + Acyl-carrier protein (R04963, EC 2.3.1.179). Catalysed by 3-oxoacyl-[acyl-carrier-protein] synthase II: fabF, CFK37_16750.
(18) 3-Oxododecanoyl-[acp] <=> (3R)-3-Hydroxydodecanoyl-[acyl-carrier protein]. (3R)-3-Hydroxydodecanoyl-[acyl-carrier protein] + NADP+ <=> 3-Oxododecanoyl-[acp] + NADPH + H+ (R04964, EC 1.1.1.100). Catalysed by 3-oxoacyl-[acyl-carrier protein] reductase: CFK37_09165, CFK37_10605, CFK37_10960, CFK37_15530, CFK37_15840, CFK37_18535.
(19) (3R)-3-Hydroxydodecanoyl-[acyl-carrier protein] <=> trans-Dodec-2-enoyl-[acp]. (3R)-3-Hydroxydodecanoyl-[acyl-carrier protein] <=> trans-Dodec-2-enoyl-[acp] + H2O (R04965, EC 4.2.1.59). Catalysed by 3-hydroxyacyl-[acyl-carrier-protein] dehydratase: fabZ.
(20) trans-Dodec-2-enoyl-[acp] <=> Dodecanoyl-[acyl-carrier protein]. Dodecanoyl-[acyl-carrier protein] + NAD+ <=> trans-Dodec-2-enoyl-[acp] + NADH + H+ (R04724, EC 1.3.1.9). Catalysed by enoyl-[acyl-carrier protein] reductase I: CFK37_11205; enoyl-[acyl-carrier protein] reductase II: CFK37_07205. Alternatively: Dodecanoyl-[acyl-carrier protein] + NADP+ <=> trans-Dodec-2-enoyl-[acp] + NADPH + H+ (R04725, EC 1.3.1.10). Catalysed by enoyl-[acyl-carrier protein] reductase I: CFK37_11205.
(21) Dodecanoyl-[acyl-carrier protein] + Malonyl-[acyl-carrier protein] <=> 3-Oxotetradecanoyl-[acp]. Dodecanoyl-[acyl-carrier protein] + Malonyl-[acyl-carrier protein] <=> 3-Oxotetradecanoyl-[acp] + CO2 + Acyl-carrier protein (R04726, EC 2.3.1.179). Catalysed by 3-oxoacyl-[acyl-carrier-protein] synthase II: fabF, CFK37_16750.
(22) 3-Oxotetradecanoyl-[acp] <=> (3R)-3-Hydroxytetradecanoyl-[acyl-carrier protein]. (3R)-3-Hydroxytetradecanoyl-[acyl-carrier protein] + NADP+ <=> 3-Oxotetradecanoyl-[acp] + NADPH + H+ (R04566, EC 1.1.1.100). Catalysed by 3-oxoacyl-[acyl-carrier protein] reductase: CFK37_09165, CFK37_10605, CFK37_10960, CFK37_15530, CFK37_15840, CFK37_18535.
(23) (3R)-3-Hydroxytetradecanoyl-[acyl-carrier protein] <=> trans-Tetradec-2-enoyl-[acp]. (3R)-3-Hydroxytetradecanoyl-[acyl-carrier protein] <=> trans-Tetradec-2-enoyl-[acp] + H2O (R04568, EC 4.2.1.59). Catalysed by 3-hydroxyacyl-[acyl-carrier-protein] dehydratase: fabZ.
(24) trans-Tetradec-2-enoyl-[acp] <=> Tetradecanoyl-[acp]. Tetradecanoyl-[acp] + NAD+ <=> trans-Tetradec-2-enoyl-[acp] + NADH + H+ (R04966, EC 1.3.1.9). Catalysed by enoyl-[acyl-carrier protein] reductase I: CFK37_11205; enoyl-[acyl-carrier protein] reductase II: CFK37_07205. Alternatively: Tetradecanoyl-[acp] + NADP+ <=> trans-Tetradec-2-enoyl-[acp] + NADPH + H+ (R04967, EC 1.3.1.10). Catalysed by enoyl-[acyl-carrier protein] reductase I: CFK37_11205.
(25) Tetradecanoyl-[acp] + Malonyl-[acyl-carrier protein] <=> 3-Oxohexadecanoyl-[acp]. Tetradecanoyl-[acp] + Malonyl-[acyl-carrier protein] <=> 3-Oxohexadecanoyl-[acp] + CO2 + Acyl-carrier protein (R04968, EC 2.3.1.179). Catalysed by 3-oxoacyl-[acyl-carrier-protein] synthase II: fabF, CFK37_16750.
(26) 3-Oxohexadecanoyl-[acp] <=> (3R)-3-Hydroxypalmitoyl-[acyl-carrier protein]. (3R)-3-Hydroxypalmitoyl-[acyl-carrier protein] + NADP+ <=> 3-Oxohexadecanoyl-[acp] + NADPH + H+ (R04543, EC 1.1.1.100). Catalysed by 3-oxoacyl-[acyl-carrier protein] reductase: CFK37_09165, CFK37_10605, CFK37_10960, CFK37_15530, CFK37_15840, CFK37_18535.
(27) (3R)-3-Hydroxypalmitoyl-[acyl-carrier protein] <=> trans-Hexadec-2-enoyl-[acp]. (3R)-3-Hydroxypalmitoyl-[acyl-carrier protein] <=> trans-Hexadec-2-enoyl-[acp] + H2O (R04544, EC 4.2.1.59). Catalysed by 3-hydroxyacyl-[acyl-carrier-protein] dehydratase: fabZ.
(28) trans-Hexadec-2-enoyl-[acp] <=> Hexadecanoyl-[acp]. Hexadecanoyl-[acp] + NAD+ <=> trans-Hexadec-2-enoyl-[acp] + NADH + H+ (R04969, EC 1.3.1.9). Catalysed by enoyl-[acyl-carrier protein] reductase I: CFK37_11205; enoyl-[acyl-carrier protein] reductase II: CFK37_07205. Alternatively: Hexadecanoyl-[acp] + NADP+ <=> trans-Hexadec-2-enoyl-[acp] + NADPH + H+ (R04970, EC 1.3.1.10). Catalysed by enoyl-[acyl-carrier protein] reductase I: CFK37_11205.

## Reaction sequence 2
(1) Palmitoyl-CoA <=> trans-Hexadec-2-enoyl-CoA. Palmitoyl-CoA + FAD <=> trans-Hexadec-2-enoyl-CoA + FADH2 (R01279, EC 1.3.8.7). Catalysed by acyl-CoA dehydrogenase: CFK37_00560.
(2) trans-Hexadec-2-enoyl-CoA <=> (S)-3-Hydroxyhexadecanoyl-CoA. (S)-3-Hydroxyhexadecanoyl-CoA <=> trans-Hexadec-2-enoyl-CoA + H2O (R04738, EC 4.2.1.17). Catalysed by enoyl-CoA hydratase: CFK37_07180; enoyl-CoA hydratase: CFK37_13160.
(3) (S)-3-Hydroxyhexadecanoyl-CoA <=> 3-Oxopalmitoyl-CoA. (S)-3-Hydroxyhexadecanoyl-CoA + NAD+ <=> 3-Oxopalmitoyl-CoA + NADH + H+ (R04737, EC 1.1.1.35). Catalysed by 3-hydroxyacyl-CoA dehydrogenase: CFK37_11945.
(4) 3-Oxopalmitoyl-CoA <=> Tetradecanoyl-CoA + Acetyl-CoA. Tetradecanoyl-CoA + Acetyl-CoA <=> CoA + 3-Oxopalmitoyl-CoA (R03991, EC 2.3.1.16). Catalysed by acetyl-CoA acyltransferase: CFK37_00555, CFK37_11950.
(5) Tetradecanoyl-CoA <=> trans-Tetradec-2-enoyl-CoA. Tetradecanoyl-CoA + FAD <=> trans-Tetradec-2-enoyl-CoA + FADH2 (R03990, EC 1.3.8.7). Catalysed by acyl-CoA dehydrogenase: CFK37_00560.
(6) trans-Tetradec-2-enoyl-CoA <=> (S)-3-Hydroxytetradecanoyl-CoA. (S)-3-Hydroxytetradecanoyl-CoA <=> trans-Tetradec-2-enoyl-CoA + H2O (R04740, EC 4.2.1.17). Catalysed by enoyl-CoA hydratase: CFK37_07180; enoyl-CoA hydratase: CFK37_13160.
(7) (S)-3-Hydroxytetradecanoyl-CoA <=> 3-Oxotetradecanoyl-CoA. (S)-3-Hydroxytetradecanoyl-CoA + NAD+ <=> 3-Oxotetradecanoyl-CoA + NADH (R04739, EC 1.1.1.35). Catalysed by 3-hydroxyacyl-CoA dehydrogenase: CFK37_11945.
(8) 3-Oxotetradecanoyl-CoA <=> Lauroyl-CoA + Acetyl-CoA. Lauroyl-CoA + Acetyl-CoA <=> CoA + 3-Oxotetradecanoyl-CoA (R03858, EC 2.3.1.16). Catalysed by acetyl-CoA acyltransferase: CFK37_00555, CFK37_11950.
(9) Lauroyl-CoA <=> 2-trans-Dodecenoyl-CoA. Lauroyl-CoA + FAD <=> 2-trans-Dodecenoyl-CoA + FADH2 (R03857, EC 1.3.8.7). Catalysed by acyl-CoA dehydrogenase: CFK37_00560.
(10) 2-trans-Dodecenoyl-CoA <=> (S)-3-Hydroxydodecanoyl-CoA. (S)-3-Hydroxydodecanoyl-CoA <=> 2-trans-Dodecenoyl-CoA + H2O (R04170, EC 4.2.1.17). Catalysed by enoyl-CoA hydratase: CFK37_07180; enoyl-CoA hydratase: CFK37_13160.
(11) (S)-3-Hydroxydodecanoyl-CoA <=> 3-Oxododecanoyl-CoA. (S)-3-Hydroxydodecanoyl-CoA + NAD+ <=> 3-Oxododecanoyl-CoA + NADH + H+ (R04741, EC 1.1.1.35). Catalysed by 3-hydroxyacyl-CoA dehydrogenase: CFK37_11945.
(12) 3-Oxododecanoyl-CoA <=> Decanoyl-CoA + Acetyl-CoA. Decanoyl-CoA + Acetyl-CoA <=> CoA + 3-Oxododecanoyl-CoA (R04742, EC 2.3.1.16). Catalysed by acetyl-CoA acyltransferase: CFK37_00555, CFK37_11950.
(13) Decanoyl-CoA <=> trans-Dec-2-enoyl-CoA. Decanoyl-CoA + FAD <=> trans-Dec-2-enoyl-CoA + FADH2 (R04754, EC 1.3.8.7). Catalysed by acyl-CoA dehydrogenase: CFK37_00560.
(14) trans-Dec-2-enoyl-CoA <=> (S)-Hydroxydecanoyl-CoA. (S)-Hydroxydecanoyl-CoA <=> trans-Dec-2-enoyl-CoA + H2O (R04744, EC 4.2.1.17). Catalysed by enoyl-CoA hydratase: CFK37_07180; enoyl-CoA hydratase: CFK37_13160.
(15) (S)-Hydroxydecanoyl-CoA <=> 3-Oxodecanoyl-CoA. (S)-Hydroxydecanoyl-CoA + NAD+ <=> 3-Oxodecanoyl-CoA + NADH + H+ (R04743, EC 1.1.1.35). Catalysed by 3-hydroxyacyl-CoA dehydrogenase: CFK37_11945.
(16) 3-Oxodecanoyl-CoA <=> Octanoyl-CoA + Acetyl-CoA. Octanoyl-CoA + Acetyl-CoA <=> CoA + 3-Oxodecanoyl-CoA (R03778, EC 2.3.1.16). Catalysed by acetyl-CoA acyltransferase: CFK37_00555, CFK37_11950.
(17) Octanoyl-CoA <=> trans-Oct-2-enoyl-CoA. Octanoyl-CoA + FAD <=> trans-Oct-2-enoyl-CoA + FADH2 (R03777, EC 1.3.8.7). Catalysed by acyl-CoA dehydrogenase: CFK37_00560.
(18) trans-Oct-2-enoyl-CoA <=> (S)-3-Hydroxyoctanoyl-CoA. (S)-3-Hydroxyoctanoyl-CoA <=> trans-Oct-2-enoyl-CoA + H2O (R04746, EC 4.2.1.17). Catalysed by enoyl-CoA hydratase: CFK37_07180; enoyl-CoA hydratase: CFK37_13160.
(19) (S)-3-Hydroxyoctanoyl-CoA <=> 3-Oxooctanoyl-CoA. (S)-3-Hydroxyoctanoyl-CoA + NAD+ <=> 3-Oxooctanoyl-CoA + NADH + H+ (R04745, EC 1.1.1.35). Catalysed by 3-hydroxyacyl-CoA dehydrogenase: CFK37_11945.
(20) 3-Oxooctanoyl-CoA <=> Hexanoyl-CoA + Acetyl-CoA. Hexanoyl-CoA + Acetyl-CoA <=> CoA + 3-Oxooctanoyl-CoA (R04747, EC 2.3.1.16). Catalysed by acetyl-CoA acyltransferase: CFK37_00555, CFK37_11950.
(21) Hexanoyl-CoA <=> trans-Hex-2-enoyl-CoA. Hexanoyl-CoA + FAD <=> trans-Hex-2-enoyl-CoA + FADH2 (R04751, EC 1.3.8.1, 1.3.8.7). Catalysed by butyryl-CoA dehydrogenase: CFK37_07720; acyl-CoA dehydrogenase: CFK37_00560.
(22) trans-Hex-2-enoyl-CoA <=> (S)-Hydroxyhexanoyl-CoA. (S)-Hydroxyhexanoyl-CoA <=> trans-Hex-2-enoyl-CoA + H2O (R04749, EC 4.2.1.17). Catalysed by enoyl-CoA hydratase: CFK37_07180.
(23) (S)-Hydroxyhexanoyl-CoA <=> 3-Oxohexanoyl-CoA. (S)-Hydroxyhexanoyl-CoA + NAD+ <=> 3-Oxohexanoyl-CoA + NADH + H+ (R04748, EC 1.1.1.35). Catalysed by 3-hydroxyacyl-CoA dehydrogenase: CFK37_11945.
(24) 3-Oxohexanoyl-CoA <=> Butanoyl-CoA + Acetyl-CoA. Acetyl-CoA + Butanoyl-CoA <=> CoA + 3-Oxohexanoyl-CoA (R01177, EC 2.3.1.16, 2.3.1.9). Catalysed by acetyl-CoA C-acetyltransferase: CFK37_07705, CFK37_11295; acetyl-CoA acyltransferase: CFK37_00555, CFK37_11950.
(25) Butanoyl-CoA <=> Crotonoyl-CoA. Butanoyl-CoA + FAD <=> FADH2 + Crotonoyl-CoA (R01175, EC 1.3.8.1, 1.3.8.7). Catalysed by butyryl-CoA dehydrogenase: CFK37_07720; acyl-CoA dehydrogenase: CFK37_00560.
(26) Crotonoyl-CoA <=> (S)-3-Hydroxybutanoyl-CoA. (S)-3-Hydroxybutanoyl-CoA <=> Crotonoyl-CoA + H2O (R03026, EC 4.2.1.150, 4.2.1.17). Catalysed by enoyl-CoA hydratase: CFK37_07180; short-chain-enoyl-CoA hydratase: CFK37_09865, CFK37_15265; enoyl-CoA hydratase: CFK37_13160.
(27) (S)-3-Hydroxybutanoyl-CoA <=> Acetoacetyl-CoA. (S)-3-Hydroxybutanoyl-CoA + NAD+ <=> Acetoacetyl-CoA + NADH + H+ (R01975, EC 1.1.1.35). Catalysed by 3-hydroxyacyl-CoA dehydrogenase: CFK37_11945.
(28) Acetoacetyl-CoA <=> Acetyl-CoA. 2 Acetyl-CoA <=> CoA + Acetoacetyl-CoA (R00238, EC 2.3.1.16, 2.3.1.9). Catalysed by acetyl-CoA C-acetyltransferase: CFK37_07705, CFK37_11295; acetyl-CoA acyltransferase: CFK37_00555, CFK37_11950.

## Reaction sequence 3
(1) Acetyl-CoA + Oxaloacetate <=> Citrate. Citrate + CoA <=> Acetyl-CoA + H2O + Oxaloacetate (R00351, EC 2.3.3.1, 2.3.3.5). Catalysed by citrate synthase: CFK37_12955.
(2) Citrate <=> Isocitrate. Citrate <=> cis-Aconitate + H2O (R01325, EC 4.2.1.3). Catalysed by aconitate hydratase: acnA (CFK37_15360), CFK37_16785. Then: Isocitrate <=> cis-Aconitate + H2O (R01900, EC 4.2.1.3). Catalysed by aconitate hydratase: acnA, CFK37_16785. Alternatively: Citrate <=> Isocitrate (R01324, EC 4.2.1.3). Catalysed by aconitate hydratase: acnA, CFK37_16785.
(3) Isocitrate <=> 2-Oxoglutarate. Isocitrate + NADP+ <=> Oxalosuccinate + NADPH + H+ (R01899, EC 1.1.1.42). Catalysed by isocitrate dehydrogenase: CFK37_12960. Then: Oxalosuccinate <=> 2-Oxoglutarate + CO2 (R00268, EC 1.1.1.42). Catalysed by isocitrate dehydrogenase: CFK37_12960. Alternatively: Isocitrate + NADP+ <=> 2-Oxoglutarate + CO2 + NADPH + H+ (R00267, EC 1.1.1.42). Catalysed by isocitrate dehydrogenase: CFK37_12960.
(4) 2-Oxoglutarate + Enzyme N6-(lipoyl)lysine => [Dihydrolipoyllysine-residue succinyltransferase] S-succinyldihydrolipoyllysine. 2-Oxoglutarate + Thiamin diphosphate <=> 3-Carboxy-1-hydroxypropyl-ThPP + CO2 (R00621, EC 1.2.4.2). Catalysed by 2-oxoglutarate dehydrogenase E1 component: CFK37_01245. Then: 3-Carboxy-1-hydroxypropyl-ThPP + Enzyme N6-(lipoyl)lysine <=> [Dihydrolipoyllysine-residue succinyltransferase] S-succinyldihydrolipoyllysine + Thiamin diphosphate (R03316, EC 1.2.4.2). Catalysed by 2-oxoglutarate dehydrogenase E1 component: CFK37_01245. Alternatively: 2-Oxoglutarate + Enzyme N6-(lipoyl)lysine <=> [Dihydrolipoyllysine-residue succinyltransferase] S-succinyldihydrolipoyllysine + CO2 (R01700, EC 1.2.4.2). Catalysed by 2-oxoglutarate dehydrogenase E1 component: CFK37_01245.
(5) [Dihydrolipoyllysine-residue succinyltransferase] S-succinyldihydrolipoyllysine => Succinyl-CoA + Enzyme N6-(dihydrolipoyl)lysine. Succinyl-CoA + Enzyme N6-(dihydrolipoyl)lysine <=> CoA + [Dihydrolipoyllysine-residue succinyltransferase] S-succinyldihydrolipoyllysine (R02570, EC 2.3.1.61). Catalysed by 2-oxoglutarate dehydrogenase E2 component (dihydrolipoamide succinyltransferase): CFK37_01240.
(6) Enzyme N6-(dihydrolipoyl)lysine <=> Enzyme N6-(lipoyl)lysine. Enzyme N6-(dihydrolipoyl)lysine + NAD+ <=> Enzyme N6-(lipoyl)lysine + NADH + H+ (R07618, EC 1.8.1.4). Catalysed by dihydrolipoyl dehydrogenase: lpdA (CFK37_10925), lpdA (CFK37_14395), lpdA (CFK37_16440).
(7) Succinyl-CoA <=> Succinate. ATP + Succinate + CoA <=> ADP + Orthophosphate + Succinyl-CoA (R00405, EC 6.2.1.5). Catalysed by succinyl-CoA synthetase alpha subunit: CFK37_15750; succinyl-CoA synthetase beta subunit: CFK37_15755.
(8) Succinate <=> Fumarate. Quinone + Succinate <=> Hydroquinone + Fumarate (R02164, EC 1.3.5.1). Catalysed by succinate dehydrogenase flavoprotein subunit: CFK37_13195; succinate dehydrogenase iron-sulfur subunit: CFK37_13200; succinate dehydrogenase cytochrome b subunit: CFK37_13190.
(9) Fumarate <=> (S)-Malate. (S)-Malate <=> Fumarate + H2O (R01082, EC 4.2.1.2). Catalysed by fumarate hydratase, class II: fumC (CFK37_01035).
(10) (S)-Malate <=> Oxaloacetate. (S)-Malate + NAD+ <=> Oxaloacetate + NADH + H+ (R00342, EC 1.1.1.37). Catalysed by malate dehydrogenase: mdh (CFK37_12965). Alternatively: (S)-Malate + Quinone <=> Oxaloacetate + Hydroquinone (R00361, EC 1.1.5.4). Catalysed by malate dehydrogenase (quinone): mqo (CFK37_06525).

## Reaction sequence 4 (genes listed for only part of it)
(1) GTP <=> Formamidopyrimidine nucleoside triphosphate. GTP + H2O <=> Formamidopyrimidine nucleoside triphosphate (R00428, EC 3.5.4.16). Catalysed by GTP cyclohydrolase IB: CFK37_15330.
(2) Formamidopyrimidine nucleoside triphosphate <=> 2,5-Diaminopyrimidine nucleoside triphosphate. Formamidopyrimidine nucleoside triphosphate + H2O <=> 2,5-Diaminopyrimidine nucleoside triphosphate + Formate (R05046, EC 3.5.4.16). Catalysed by GTP cyclohydrolase IB: CFK37_15330.
(3) 2,5-Diaminopyrimidine nucleoside triphosphate <=> 2,5-Diamino-6-(5'-triphosphoryl-3',4'-trihydroxy-2'-oxopentyl)-amino-4-oxopyrimidine (R05048, EC 3.5.4.16). Catalysed by GTP cyclohydrolase IB: CFK37_15330.
(4) 2,5-Diamino-6-(5'-triphosphoryl-3',4'-trihydroxy-2'-oxopentyl)-amino-4-oxopyrimidine <=> 7,8-Dihydroneopterin 3'-triphosphate. 7,8-Dihydroneopterin 3'-triphosphate + H2O <=> 2,5-Diamino-6-(5'-triphosphoryl-3',4'-trihydroxy-2'-oxopentyl)-amino-4-oxopyrimidine (R04639, EC 3.5.4.16). Catalysed by GTP cyclohydrolase IB: CFK37_15330.
(5) 7,8-Dihydroneopterin 3'-triphosphate <=> Dihydroneopterin phosphate. Reaction R04638. No gene is listed for this step.
(6) Dihydroneopterin phosphate <=> 7,8-Dihydroneopterin. Reaction R04621. No gene is listed for this step.
* Alternative to steps 5-6: 7,8-Dihydroneopterin 3'-triphosphate <=> 7,8-Dihydroneopterin. 7,8-Dihydroneopterin 3'-triphosphate + 3 H2O <=> 7,8-Dihydroneopterin + 3 Orthophosphate (R04620, EC 3.1.3.1). Catalysed by alkaline phosphatase: CFK37_02535; alkaline phosphatase D: CFK37_17410.
(7) 7,8-Dihydroneopterin <=> 6-(Hydroxymethyl)-7,8-dihydropterin. 7,8-Dihydroneopterin <=> Glycolaldehyde + 6-(Hydroxymethyl)-7,8-dihydropterin (R03504, EC 4.1.2.25). Catalysed by 7,8-dihydroneopterin aldolase/epimerase/oxygenase: folB (CFK37_05710).
(8) 6-(Hydroxymethyl)-7,8-dihydropterin <=> 6-Hydroxymethyl-7,8-dihydropterin diphosphate. ATP + 6-(Hydroxymethyl)-7,8-dihydropterin <=> AMP + 6-Hydroxymethyl-7,8-dihydropterin diphosphate (R03503, EC 2.7.6.3). Catalysed by 2-amino-4-hydroxy-6-hydroxymethyldihydropteridine diphosphokinase: folK (CFK37_05705).
(9) From the product of step 7: 6-(Hydroxymethyl)-7,8-dihydropterin <=> Dihydropteroate. 6-(Hydroxymethyl)-7,8-dihydropterin + 4-Aminobenzoate <=> Dihydropteroate + H2O (R03066, EC 2.5.1.15). Catalysed by dihydropteroate synthase: folP (CFK37_05715).
(10) From the product of step 8: 6-Hydroxymethyl-7,8-dihydropterin diphosphate <=> Dihydropteroate. 6-Hydroxymethyl-7,8-dihydropterin diphosphate + 4-Aminobenzoate <=> Diphosphate + Dihydropteroate (R03067, EC 2.5.1.15). Catalysed by dihydropteroate synthase: folP.
(11) Dihydropteroate <=> Dihydrofolate. ATP + Dihydropteroate + L-Glutamate <=> ADP + Orthophosphate + Dihydrofolate (R02237, EC 6.3.2.12, 6.3.2.17). Catalysed by dihydrofolate synthase / folylpolyglutamate synthase: CFK37_13360.
(12) Dihydrofolate <=> Tetrahydrofolate. Tetrahydrofolate + NAD+ <=> Dihydrofolate + NADH + H+ (R00936, EC 1.5.1.3). Catalysed by dihydrofolate reductase: CFK37_15085. Alternatively: Tetrahydrofolate + NADP+ <=> Dihydrofolate + NADPH + H+ (R00939, EC 1.5.1.3). Catalysed by dihydrofolate reductase: CFK37_15085.

## Reaction sequence 5
(1) Pyruvate <=> (S)-2-Acetolactate. (S)-2-Acetolactate + CO2 <=> 2 Pyruvate (R00226, EC 2.2.1.6). Catalysed by acetolactate synthase I/II/III large subunit: CFK37_02310, ilvB (CFK37_17130); acetolactate synthase I/III small subunit: CFK37_17125.
(2) (S)-2-Acetolactate <=> 3-Hydroxy-3-methyl-2-oxobutanoic acid (R05071, EC 1.1.1.86). Catalysed by ketol-acid reductoisomerase: CFK37_17120.
(3) 3-Hydroxy-3-methyl-2-oxobutanoic acid => (R)-2,3-Dihydroxy-3-methylbutanoate. (R)-2,3-Dihydroxy-3-methylbutanoate + NADP+ <=> 3-Hydroxy-3-methyl-2-oxobutanoic acid + NADPH + H+ (R04440, EC 1.1.1.86). Catalysed by ketol-acid reductoisomerase: CFK37_17120.
* Alternative to steps 2-3: (S)-2-Acetolactate => (R)-2,3-Dihydroxy-3-methylbutanoate. (R)-2,3-Dihydroxy-3-methylbutanoate + NADP+ <=> (S)-2-Acetolactate + NADPH + H+ (R04439, EC 1.1.1.86). Catalysed by ketol-acid reductoisomerase: CFK37_17120.
(4) (R)-2,3-Dihydroxy-3-methylbutanoate <=> 3-Methyl-2-oxobutanoic acid. (R)-2,3-Dihydroxy-3-methylbutanoate <=> 3-Methyl-2-oxobutanoic acid + H2O (R04441, EC 4.2.1.9). Catalysed by dihydroxy-acid dehydratase: ilvD (CFK37_17160).
(5) 3-Methyl-2-oxobutanoic acid <=> L-Valine. L-Valine + 2-Oxoglutarate <=> 3-Methyl-2-oxobutanoic acid + L-Glutamate (R01214, EC 2.6.1.42). Catalysed by branched-chain amino acid aminotransferase: CFK37_17180.
(6) New starting compound: 2-Oxobutanoate <=> (S)-2-Aceto-2-hydroxybutanoate. Pyruvate + 2-Oxobutanoate <=> (S)-2-Aceto-2-hydroxybutanoate + CO2 (R08648, EC 2.2.1.6). Catalysed by acetolactate synthase I/II/III large subunit: CFK37_02310, ilvB; acetolactate synthase I/III small subunit: CFK37_17125.
(7) (S)-2-Aceto-2-hydroxybutanoate <=> (R)-3-Hydroxy-3-methyl-2-oxopentanoate (R05069, EC 1.1.1.86). Catalysed by ketol-acid reductoisomerase: CFK37_17120.
(8) (R)-3-Hydroxy-3-methyl-2-oxopentanoate => (R)-2,3-Dihydroxy-3-methylpentanoate. (R)-2,3-Dihydroxy-3-methylpentanoate + NADP+ <=> (R)-3-Hydroxy-3-methyl-2-oxopentanoate + NADPH + H+ (R05068, EC 1.1.1.86). Catalysed by ketol-acid reductoisomerase: CFK37_17120.
(9) (R)-2,3-Dihydroxy-3-methylpentanoate <=> (S)-3-Methyl-2-oxopentanoic acid. (R)-2,3-Dihydroxy-3-methylpentanoate <=> (S)-3-Methyl-2-oxopentanoic acid + H2O (R05070, EC 4.2.1.9). Catalysed by dihydroxy-acid dehydratase: ilvD.
(10) (S)-3-Methyl-2-oxopentanoic acid <=> L-Isoleucine. L-Isoleucine + 2-Oxoglutarate <=> (S)-3-Methyl-2-oxopentanoic acid + L-Glutamate (R02199, EC 2.6.1.42). Catalysed by branched-chain amino acid aminotransferase: CFK37_17180.

## Reaction sequence 6
(1) 5-Phospho-alpha-D-ribose 1-diphosphate + L-Glutamine <=> 5-Phosphoribosylamine. 5-Phosphoribosylamine + Diphosphate + L-Glutamate <=> L-Glutamine + 5-Phospho-alpha-D-ribose 1-diphosphate + H2O (R01072, EC 2.4.2.14). Catalysed by amidophosphoribosyltransferase: CFK37_02705.
(2) 5-Phosphoribosylamine <=> 5'-Phosphoribosylglycinamide. ATP + 5-Phosphoribosylamine + Glycine <=> ADP + Orthophosphate + 5'-Phosphoribosylglycinamide (R04144, EC 6.3.4.13). Catalysed by phosphoribosylamine---glycine ligase: CFK37_02685.
(3) 5'-Phosphoribosylglycinamide <=> 5'-Phosphoribosyl-N-formylglycinamide. 10-Formyltetrahydrofolate + 5'-Phosphoribosylglycinamide <=> Tetrahydrofolate + 5'-Phosphoribosyl-N-formylglycinamide (R04325, EC 2.1.2.2). Catalysed by phosphoribosylglycinamide formyltransferase 1: CFK37_02695.
(4) 5'-Phosphoribosyl-N-formylglycinamide <=> 2-(Formamido)-N1-(5'-phosphoribosyl)acetamidine. ATP + 5'-Phosphoribosyl-N-formylglycinamide + L-Glutamine + H2O <=> ADP + Orthophosphate + 2-(Formamido)-N1-(5'-phosphoribosyl)acetamidine + L-Glutamate (R04463, EC 6.3.5.3). Catalysed by phosphoribosylformylglycinamidine synthase subunit PurS: CFK37_02720; phosphoribosylformylglycinamidine synthase subunit PurQ / glutaminase: CFK37_02715; phosphoribosylformylglycinamidine synthase subunit PurL: CFK37_02710.
(5) 2-(Formamido)-N1-(5'-phosphoribosyl)acetamidine <=> Aminoimidazole ribotide. ATP + 2-(Formamido)-N1-(5'-phosphoribosyl)acetamidine <=> ADP + Orthophosphate + Aminoimidazole ribotide (R04208, EC 6.3.3.1). Catalysed by phosphoribosylformylglycinamidine cyclo-ligase: CFK37_02700.
(6) Aminoimidazole ribotide <=> 5-Carboxyamino-1-(5-phospho-D-ribosyl)imidazole. ATP + Aminoimidazole ribotide + HCO3- <=> ADP + Orthophosphate + 5-Carboxyamino-1-(5-phospho-D-ribosyl)imidazole (R07404, EC 6.3.4.18). Catalysed by 5-(carboxyamino)imidazole ribonucleotide synthase: CFK37_02735.
(7) 5-Carboxyamino-1-(5-phospho-D-ribosyl)imidazole <=> 1-(5-Phospho-D-ribosyl)-5-amino-4-imidazolecarboxylate (R07405, EC 5.4.99.18). Catalysed by 5-(carboxyamino)imidazole ribonucleotide mutase: purE (CFK37_02740).
(8) 1-(5-Phospho-D-ribosyl)-5-amino-4-imidazolecarboxylate <=> 1-(5'-Phosphoribosyl)-5-amino-4-(N-succinocarboxamide)-imidazole. ATP + 1-(5-Phospho-D-ribosyl)-5-amino-4-imidazolecarboxylate + L-Aspartate <=> ADP + Orthophosphate + 1-(5'-Phosphoribosyl)-5-amino-4-(N-succinocarboxamide)-imidazole (R04591, EC 6.3.2.6). Catalysed by phosphoribosylaminoimidazole-succinocarboxamide synthase: CFK37_02725.
(9) 1-(5'-Phosphoribosyl)-5-amino-4-(N-succinocarboxamide)-imidazole <=> 1-(5'-Phosphoribosyl)-5-amino-4-imidazolecarboxamide. 1-(5'-Phosphoribosyl)-5-amino-4-(N-succinocarboxamide)-imidazole <=> Fumarate + 1-(5'-Phosphoribosyl)-5-amino-4-imidazolecarboxamide (R04559, EC 4.3.2.2). Catalysed by adenylosuccinate lyase: CFK37_02730.
(10) 1-(5'-Phosphoribosyl)-5-amino-4-imidazolecarboxamide <=> 1-(5'-Phosphoribosyl)-5-formamido-4-imidazolecarboxamide. 10-Formyltetrahydrofolate + 1-(5'-Phosphoribosyl)-5-amino-4-imidazolecarboxamide <=> Tetrahydrofolate + 1-(5'-Phosphoribosyl)-5-formamido-4-imidazolecarboxamide (R04560, EC 2.1.2.3). Catalysed by phosphoribosylaminoimidazolecarboxamide formyltransferase / IMP cyclohydrolase: CFK37_02690.

The pathway described above: Metabolic pathways - Virgibacillus phasianinus
KEGG pathway vil01100
Class: Pathway map
